Histidine metabolism in Pseudomonas aeruginosa PA21 ST175
Subsystem of AGORA2 Pseudomonas aeruginosa PA21 ST175, a genome-scale metabolic model of Pseudomonas aeruginosa PA21 ST175, version 2.01. It holds 21 reactions and 46 genes.
Reactions are grouped by the subsystem they have in other AGORA2 strains.

reaction | equation | compartment | EC | gene rule | PMID
ATPPRT: ATP phosphoribosyltransferase | ATP + 5-Phospho-alpha-D-ribose 1-diphosphate -> Diphosphate + 1-(5-Phosphoribosyl)-ATP | cytoplasm | 2.4.2.17 | 1285581.3.1858_2.peg | -
PRATPP: phosphoribosyl-ATP pyrophosphatase | H2O + 1-(5-Phosphoribosyl)-ATP -> H+ + Diphosphate + 1-(5-Phosphoribosyl)-AMP | cytoplasm | 3.6.1.31 | 1285581.3.1995_4.peg | -
PRAMPC: phosphoribosyl-AMP cyclohydrolase | H2O + 1-(5-Phosphoribosyl)-AMP -> 1-(5-Phosphoribosyl)-5-[(5-phosphoribosylamino)methylideneamino]imidazole-4-carboxamide | cytoplasm | 3.5.4.19 | 1285581.3.1994_5.peg | -
PRMICI: 1-(5-phosphoribosyl)-5-[(5-phosphoribosylamino)methylideneamino)imidazole-4-carboxamide isomerase | 1-(5-Phosphoribosyl)-5-[(5-phosphoribosylamino)methylideneamino]imidazole-4-carboxamide <-> 5-[(5-phospho-1-deoxyribulos-1-ylamino)methylideneamino]-1-(5-phosphoribosyl)imidazole-4-carboxamide | cytoplasm | 5.3.1.16 | 1285581.3.2072_6.peg | -
IG3PS: Imidazole-glycerol-3-phosphate synthase | L-glutamine + 5-[(5-phospho-1-deoxyribulos-1-ylamino)methylideneamino]-1-(5-phosphoribosyl)imidazole-4-carboxamide -> 5-Amino-1-(5-Phospho-D-ribosyl)imidazole-4-carboxamide + D-erythro-1-(Imidazol-4-yl)glycerol 3-phosphate + L-glutamate + H+ | cytoplasm | 2.4.2.- | 1285581.3.2074_7.peg | -
IGPDH: imidazoleglycerol-phosphate dehydratase | D-erythro-1-(Imidazol-4-yl)glycerol 3-phosphate -> H2O + 3-(Imidazol-4-yl)-2-oxopropyl phosphate | cytoplasm | 4.2.1.19 | 1285581.3.2075_8.peg | -
HSTPTr: Histidinol-phosphate aminotransferase (EC 2.6.1.9) | 2-Oxoglutarate + L-Histidinol phosphate <-> L-glutamate + 3-(Imidazol-4-yl)-2-oxopropyl phosphate | cytoplasm | 2.6.1.9 | 1285581.3.2397_9.peg | -
HISTP: histidinol-phosphatase | H2O + L-Histidinol phosphate -> L-Histidinol + phosphate | cytoplasm | 3.1.3.15 | 1285581.3.3771.peg or 1285581.3.3966_11.peg | -
HISTD: histidinol dehydrogenase | H2O + L-Histidinol + 2 NAD+ -> 3 H+ + L-histidine + 2 NADH | cytoplasm | 1.1.1.23 | 1285581.3.2396_15.peg | -
HISD: Histidase | L-histidine -> Ammonium + Urocanate | cytoplasm | 4.3.1.3 | WP_003101759.1 or H123_RS10000 or H123_RS10025 | -
URCN: Urocanase | H2O + Urocanate -> 4-Imidazolone-5-propanoate | cytoplasm | 4.2.1.49 | WP_003095958.1 or H123_RS10035 | -
IZPN: Imidazolonepropionase | 4-Imidazolone-5-propanoate + H2O -> N-Formimidoyl-L-glutamate + H+ | cytoplasm | 3.5.2.7 | WP_003101753.1 or H123_RS09995 | -
FGLU: formimidoylglutamase | N-Formimidoyl-L-glutamate + H2O + H+ -> Formamide + L-glutamate | cytoplasm | 3.5.3.8 | H123_RS27075 or H123_RS22960 | -
NFLGLNH: N-Formimino-L-glutamate iminohydrolase | N-Formimidoyl-L-glutamate + H2O + H+ <-> N-Formyl-L-glutamate + Ammonium | cytoplasm | 3.5.3.8 | H123_RS10065 | -
NFORGLUAHi: Nforglu[c] amidohydrolase irreversible | H2O + N-Formyl-L-glutamate -> Formate + L-glutamate | cytoplasm | - | H123_RS09990 or WP_003095940.1 | -
NFASPAH: N-Formyl-L-aspartate amidohydrolase | H2O + N-Formyl-L-aspartate <-> L-aspartate + Formate | cytoplasm | - | H123_RS09120 | -
HISDC: Histidine Decarboxylase | H+ + L-histidine -> CO2 + Histamine | cytoplasm | 4.1.1.22, 4.1.1.28 | H123_RS04120 or WP_003103713.1 | -
HISTDOX: L-histidinol:NAD+ oxidoreductase | L-Histidinol + NAD+ <-> H+ + L-Histidinal + NADH | cytoplasm | - | H123_RS11835 or WP_003098835.1 or H123_RS11835 or WP_003098835.1 | -
HISTLOX: L-histidinal:NAD+ oxidoreductase | H2O + L-Histidinal + NAD+ -> 2 H+ + L-histidine + NADH | cytoplasm | - | WP_003098835.1 or H123_RS11835 or H123_RS11835 or WP_003098835.1 | -
IMACTD: Imidazole Acetaldeyde Dehydrogenase | H2O + imidazole-4-acetaldehyde + NAD+ -> 2 H+ + imidazol-4-ylacetate + NADH | cytoplasm | 1.2.1.3 | WP_003101230.1 or H123_RS27775 or WP_003101377.1 or WP_003086325.1 or WP_003098285.1 or H123_RS16995 or WP_003101907.1 or WP_003159105.1 or WP_003107126.1 or H123_RS13055 or WP_003104941.1 or WP_003107137.1 or H123_RS26795 or WP_003097911.1 or WP_003102149.1 or WP_003105257.1 | -
INHINDH: iad[c] amidohydrolase | H2O + Indole-3-acetamide -> indole-3-acetate + Ammonium | cytoplasm | 3.5.1.4 | H123_RS05650 or H123_RS25265 or H123_RS04565 | -

Genes: 1285581.3.1858_2.peg, H123_RS27075, H123_RS22960, WP_003101759.1, H123_RS10000, H123_RS10025, H123_RS04120, WP_003103713.1, 1285581.3.2396_15.peg, H123_RS11835, WP_003098835.1, 1285581.3.3771.peg, 1285581.3.3966_11.peg, 1285581.3.2397_9.peg, 1285581.3.2074_7.peg, 1285581.3.2075_8.peg, WP_003101230.1, H123_RS27775, WP_003101377.1, WP_003086325.1, WP_003098285.1, H123_RS16995, WP_003101907.1, WP_003159105.1, WP_003107126.1, H123_RS13055, WP_003104941.1, WP_003107137.1, H123_RS26795, WP_003097911.1, WP_003102149.1, WP_003105257.1, H123_RS05650, H123_RS25265, H123_RS04565, WP_003101753.1, H123_RS09995, H123_RS09120, H123_RS10065, H123_RS09990, WP_003095940.1, 1285581.3.1994_5.peg, 1285581.3.1995_4.peg, 1285581.3.2072_6.peg, WP_003095958.1, H123_RS10035